One subsystem of AGORA2 Staphylococcus aureus M0455, a genome-scale metabolic model of Staphylococcus aureus M0455, version 2.01: 5 reactions and 5 genes.

- (S)-2-Acetolactate + proton -> (R)-Acetoin + Carbon dioxide in the cytosol. acetolactate decarboxylase (EC 4.1.1.5), encoded by B964_RS13955 or B964_RS12060.
- (R)-Acetoin + Coenzyme A + Nicotinamide adenine dinucleotide <-> Acetaldehyde + Acetyl-CoA + proton + Nicotinamide adenine dinucleotide - reduced in the cytosol. acetoin dehydrogenase complex (EC 2.3.1.190), no gene assigned.
- R R 2 3 Butanediol + Nicotinamide adenine dinucleotide <-> (R)-Acetoin + proton + Nicotinamide adenine dinucleotide - reduced in the cytosol. R R butanediol dehydrogenase (EC 1.1.1.4), encoded by B964_RS14845.
- crotonoyl-CoA(4-) + proton + Nicotinamide adenine dinucleotide - reduced <-> Butanoyl-CoA + Nicotinamide adenine dinucleotide in the cytosol. acyl-CoA dehydrogenase (butanoyl-CoA) (EC 1.3.8.1), encoded by B964_RS12420 or B964_RS15085.
- proton + trans-Hex-2-enoyl-CoA + Nicotinamide adenine dinucleotide - reduced <-> Hexanoyl-CoA (n-C6:0CoA) + Nicotinamide adenine dinucleotide in the cytosol. acyl-CoA dehydrogenase (hexanoyl-CoA) (EC 1.3.8.1), encoded by B964_RS15085 or B964_RS12420.

Genes: B964_RS13955, B964_RS12060, B964_RS12420, B964_RS15085, B964_RS14845

Subsystem: Butanoate metabolism